ecModel (SysBioChalmers/EnzymeConstrained_humanModels): Exchange/demand reactions (part 2 of 5)
Organism: Homo sapiens
1303 reactions and 6 genes.

253. DM_isochol(c) (DM_isochol[c])
   Isochenodeoxycholic acid; 3beta,7alpha,12alpha-Trihydroxy-5beta-cholanic acid [cytosol] => Isochenodeoxycholic acid; 3beta,7alpha,12alpha-Trihydroxy-5beta-cholanic acid [boundary] Closed in the default model.

254. EX_isochol(e) (reversible) (EX_isochol[e]_REV)
   Isochenodeoxycholic acid; 3beta,7alpha,12alpha-Trihydroxy-5beta-cholanic acid [boundary] => Isochenodeoxycholic acid; 3beta,7alpha,12alpha-Trihydroxy-5beta-cholanic acid [extracellular]

255. EX_isochol(e) (EX_isochol[e])
   Isochenodeoxycholic acid; 3beta,7alpha,12alpha-Trihydroxy-5beta-cholanic acid [extracellular] => Isochenodeoxycholic acid; 3beta,7alpha,12alpha-Trihydroxy-5beta-cholanic acid [boundary]

256. DM_lca3s(c) (DM_lca3s[c])
   Lithocholic acid 3-sulfate [cytosol] => Lithocholic acid 3-sulfate [boundary] Closed in the default model.

257. EX_lca3s(e) (reversible) (EX_lca3s[e]_REV)
   Lithocholic acid 3-sulfate [boundary] => Lithocholic acid 3-sulfate [extracellular]

258. EX_lca3s(e) (EX_lca3s[e])
   Lithocholic acid 3-sulfate [extracellular] => Lithocholic acid 3-sulfate [boundary]

259. DM_tca3s(c) (DM_tca3s[c])
   Taurocholic acid 3-sulfate [cytosol] => Taurocholic acid 3-sulfate [boundary] Closed in the default model.

260. EX_tca3s(e) (reversible) (EX_tca3s[e]_REV)
   Taurocholic acid 3-sulfate [boundary] => Taurocholic acid 3-sulfate [extracellular]

261. EX_tca3s(e) (EX_tca3s[e])
   Taurocholic acid 3-sulfate [extracellular] => Taurocholic acid 3-sulfate [boundary]

262. DM_tcdca3s(c) (DM_tcdca3s[c])
   Taurochenodeoxycholic acid 3-sulfate [cytosol] => Taurochenodeoxycholic acid 3-sulfate [boundary] Closed in the default model.

263. EX_tcdca3s(e) (reversible) (EX_tcdca3s[e]_REV)
   Taurochenodeoxycholic acid 3-sulfate [boundary] => Taurochenodeoxycholic acid 3-sulfate [extracellular]

264. EX_tcdca3s(e) (EX_tcdca3s[e])
   Taurochenodeoxycholic acid 3-sulfate [extracellular] => Taurochenodeoxycholic acid 3-sulfate [boundary]

265. DM_tdca3s(c) (DM_tdca3s[c])
   Taurodeoxycholic acid 3-sulfate [cytosol] => Taurodeoxycholic acid 3-sulfate [boundary] Closed in the default model.

266. EX_tdca3s(e) (reversible) (EX_tdca3s[e]_REV)
   Taurodeoxycholic acid 3-sulfate [boundary] => Taurodeoxycholic acid 3-sulfate [extracellular]

267. EX_tdca3s(e) (EX_tdca3s[e])
   Taurodeoxycholic acid 3-sulfate [extracellular] => Taurodeoxycholic acid 3-sulfate [boundary]

268. DM_thyochol(c) (DM_thyochol[c])
   Taurohyocholic acid; N-(3alpha,6alpha,7alpha-Trihydroxy-5beta-cholan-24-oyl)taurine [cytosol] => Taurohyocholic acid; N-(3alpha,6alpha,7alpha-Trihydroxy-5beta-cholan-24-oyl)taurine [boundary] Closed in the default model.

269. EX_thyochol(e) (reversible) (EX_thyochol[e]_REV)
   Taurohyocholic acid; N-(3alpha,6alpha,7alpha-Trihydroxy-5beta-cholan-24-oyl)taurine [boundary] => Taurohyocholic acid; N-(3alpha,6alpha,7alpha-Trihydroxy-5beta-cholan-24-oyl)taurine [extracellular]

270. EX_thyochol(e) (EX_thyochol[e])
   Taurohyocholic acid; N-(3alpha,6alpha,7alpha-Trihydroxy-5beta-cholan-24-oyl)taurine [extracellular] => Taurohyocholic acid; N-(3alpha,6alpha,7alpha-Trihydroxy-5beta-cholan-24-oyl)taurine [boundary]

271. DM_tudca3s(c) (DM_tudca3s[c])
   Tauroursodeoxycholic acid 3-sulfate [cytosol] => Tauroursodeoxycholic acid 3-sulfate [boundary] Closed in the default model.

272. EX_tudca3s(e) (reversible) (EX_tudca3s[e]_REV)
   Tauroursodeoxycholic acid 3-sulfate [boundary] => Tauroursodeoxycholic acid 3-sulfate [extracellular]

273. EX_tudca3s(e) (EX_tudca3s[e])
   Tauroursodeoxycholic acid 3-sulfate [extracellular] => Tauroursodeoxycholic acid 3-sulfate [boundary]

274. DM_uchol(c) (DM_uchol[c])
   Ursocholic acid; 3alpha,7beta,12alpha-Trihydroxy-5beta-cholan-24-oic acid; 3alpha,7beta,12alpha-Trihydroxy-5beta-cholanic acid; 7beta-Hydroxyisocholic acid; 7-Epicholic acid [cytosol] => Ursocholic acid; 3alpha,7beta,12alpha-Trihydroxy-5beta-cholan-24-oic acid; 3alpha,7beta,12alpha-Trihydroxy-5beta-cholanic acid; 7beta-Hydroxyisocholic acid; 7-Epicholic acid [boundary] Closed in the default model.

275. EX_uchol(e) (reversible) (EX_uchol[e]_REV)
   Ursocholic acid; 3alpha,7beta,12alpha-Trihydroxy-5beta-cholan-24-oic acid; 3alpha,7beta,12alpha-Trihydroxy-5beta-cholanic acid; 7beta-Hydroxyisocholic acid; 7-Epicholic acid [boundary] => Ursocholic acid; 3alpha,7beta,12alpha-Trihydroxy-5beta-cholan-24-oic acid; 3alpha,7beta,12alpha-Trihydroxy-5beta-cholanic acid; 7beta-Hydroxyisocholic acid; 7-Epicholic acid [extracellular]

276. EX_uchol(e) (EX_uchol[e])
   Ursocholic acid; 3alpha,7beta,12alpha-Trihydroxy-5beta-cholan-24-oic acid; 3alpha,7beta,12alpha-Trihydroxy-5beta-cholanic acid; 7beta-Hydroxyisocholic acid; 7-Epicholic acid [extracellular] => Ursocholic acid; 3alpha,7beta,12alpha-Trihydroxy-5beta-cholan-24-oic acid; 3alpha,7beta,12alpha-Trihydroxy-5beta-cholanic acid; 7beta-Hydroxyisocholic acid; 7-Epicholic acid [boundary]

277. DM_udca3s(c) (DM_udca3s[c])
   Ursodeoxycholic acid 3-sulfate [cytosol] => Ursodeoxycholic acid 3-sulfate [boundary] Closed in the default model.

278. EX_udca3s(e) (reversible) (EX_udca3s[e]_REV)
   Ursodeoxycholic acid 3-sulfate [boundary] => Ursodeoxycholic acid 3-sulfate [extracellular]

279. EX_udca3s(e) (EX_udca3s[e])
   Ursodeoxycholic acid 3-sulfate [extracellular] => Ursodeoxycholic acid 3-sulfate [boundary]

280. Sink his L[c] (sink_his_L[c])
   histidine [cytosol] => histidine [boundary] Closed in the default model.

281. (reversible) (HMR_9038_REV)
   histidine [boundary] => histidine [extracellular]

282. HMR_9038
   histidine [extracellular] => histidine [boundary]

283. Sink ile L[c] (sink_ile_L[c])
   isoleucine [cytosol] => isoleucine [boundary] Closed in the default model.

284. (reversible) (HMR_9039_REV)
   isoleucine [boundary] => isoleucine [extracellular]

285. HMR_9039
   isoleucine [extracellular] => isoleucine [boundary]

286. Sink leu L[c] (sink_leu_L[c])
   leucine [cytosol] => leucine [boundary] Closed in the default model.

287. (reversible) (HMR_9040_REV)
   leucine [boundary] => leucine [extracellular]

288. HMR_9040
   leucine [extracellular] => leucine [boundary]

289. Sink lys L[c] (sink_lys_L[c])
   lysine [cytosol] => lysine [boundary] Closed in the default model.

290. (reversible) (HMR_9041_REV)
   lysine [boundary] => lysine [extracellular]

291. HMR_9041
   lysine [extracellular] => lysine [boundary]

292. Sink met L[c] (sink_met_L[c])
   methionine [cytosol] => methionine [boundary] Closed in the default model.

293. (reversible) (HMR_9042_REV)
   methionine [boundary] => methionine [extracellular]

294. HMR_9042
   methionine [extracellular] => methionine [boundary]

295. Sink phe L[c] (sink_phe_L[c])
   phenylalanine [cytosol] => phenylalanine [boundary] Closed in the default model.

296. (reversible) (HMR_9043_REV)
   phenylalanine [boundary] => phenylalanine [extracellular]

297. HMR_9043
   phenylalanine [extracellular] => phenylalanine [boundary]

298. Sink thr L[c] (sink_thr_L[c])
   threonine [cytosol] => threonine [boundary] Closed in the default model.

299. (reversible) (HMR_9044_REV)
   threonine [boundary] => threonine [extracellular]

300. HMR_9044
   threonine [extracellular] => threonine [boundary]

301. Sink trp L[c] (sink_trp_L[c])
   tryptophan [cytosol] => tryptophan [boundary] Closed in the default model.

302. (reversible) (HMR_9045_REV)
   tryptophan [boundary] => tryptophan [extracellular]

303. HMR_9045
   tryptophan [extracellular] => tryptophan [boundary]

304. Sink val L[c] (sink_val_L[c])
   valine [cytosol] => valine [boundary] Closed in the default model.

305. (reversible) (HMR_9046_REV)
   valine [boundary] => valine [extracellular]

306. HMR_9046
   valine [extracellular] => valine [boundary]

307. Sink ala L[c] (sink_ala_L[c])
   alanine [cytosol] => alanine [boundary] Closed in the default model.

308. (reversible) (HMR_9061_REV)
   alanine [boundary] => alanine [extracellular]

309. HMR_9061
   alanine [extracellular] => alanine [boundary]

310. Sink arg L[c] (sink_arg_L[c])
   arginine [cytosol] => arginine [boundary] Closed in the default model.

311. (reversible) (HMR_9066_REV)
   arginine [boundary] => arginine [extracellular]

312. HMR_9066
   arginine [extracellular] => arginine [boundary]

313. Sink asn L[c] (sink_asn_L[c])
   asparagine [cytosol] => asparagine [boundary] Closed in the default model.

314. (reversible) (HMR_9062_REV)
   asparagine [boundary] => asparagine [extracellular]

315. HMR_9062
   asparagine [extracellular] => asparagine [boundary]

316. Sink asp L[c] (sink_asp_L[c])
   aspartate [cytosol] => aspartate [boundary] Closed in the default model.

317. (reversible) (HMR_9070_REV)
   aspartate [boundary] => aspartate [extracellular]

318. HMR_9070
   aspartate [extracellular] => aspartate [boundary]

319. Sink cys L[c] (sink_cys_L[c])
   cysteine [cytosol] => cysteine [boundary] Closed in the default model.

320. (reversible) (HMR_9065_REV)
   cysteine [boundary] => cysteine [extracellular]

321. HMR_9065
   cysteine [extracellular] => cysteine [boundary]

322. Sink gln L[c] (sink_gln_L[c])
   glutamine [cytosol] => glutamine [boundary] Closed in the default model.

323. (reversible) (HMR_9063_REV)
   glutamine [boundary] => glutamine [extracellular]

324. HMR_9063
   glutamine [extracellular] => glutamine [boundary]

325. Sink glu L[c] (sink_glu_L[c])
   glutamate [cytosol] => glutamate [boundary] Closed in the default model.

326. (reversible) (HMR_9071_REV)
   glutamate [boundary] => glutamate [extracellular]

327. HMR_9071
   glutamate [extracellular] => glutamate [boundary]

328. Sink pro L[c] (sink_pro_L[c])
   proline [cytosol] => proline [boundary] Closed in the default model.

329. (reversible) (HMR_9068_REV)
   proline [boundary] => proline [extracellular]

330. HMR_9068
   proline [extracellular] => proline [boundary]

331. Sink ser L[c] (sink_ser_L[c])
   serine [cytosol] => serine [boundary] Closed in the default model.

332. (reversible) (HMR_9069_REV)
   serine [boundary] => serine [extracellular]

333. HMR_9069
   serine [extracellular] => serine [boundary]

334. Sink tyr L[c] (sink_tyr_L[c])
   tyrosine [cytosol] => tyrosine [boundary] Closed in the default model.

335. (reversible) (HMR_9064_REV)
   tyrosine [boundary] => tyrosine [extracellular]

336. HMR_9064
   tyrosine [extracellular] => tyrosine [boundary]

337. Sink_gly[c] (sink_gly[c])
   glycine [cytosol] => glycine [boundary] Closed in the default model.

338. (reversible) (HMR_9067_REV)
   glycine [boundary] => glycine [extracellular]

339. HMR_9067
   glycine [extracellular] => glycine [boundary]

340. DM_CE5026[c]
   5-S-glutathionyl-L-dopa [cytosol] => 5-S-glutathionyl-L-dopa [boundary] Closed in the default model.

341. DM_4glu56dihdind[c]
   4-S-Glutathionyl-5,6-Dihydroxyindoline [cytosol] => 4-S-Glutathionyl-5,6-Dihydroxyindoline [boundary] Closed in the default model.

342. DM_CE5025[c]
   5-S-glutathionyl-dopamine [cytosol] => 5-S-glutathionyl-dopamine [boundary] Closed in the default model.

343. Exchange of 5-S-Glutathionyl-Dopamine  (reversible) (EX_CE5025[e]_REV)
   5-S-glutathionyl-dopamine [boundary] => 5-S-glutathionyl-dopamine [extracellular]

344. Exchange of 5-S-Glutathionyl-Dopamine (EX_CE5025[e])
   5-S-glutathionyl-dopamine [extracellular] => 5-S-glutathionyl-dopamine [boundary]

345. DM_CE4888[c]
   dopaminochrome [cytosol] => dopaminochrome [boundary] Closed in the default model.

346. DM_4abut[c]
   4-aminobutyrate [cytosol] => 4-aminobutyrate [boundary] Closed in the default model.

347. (reversible) (HMR_9091_REV)
   4-aminobutyrate [boundary] => 4-aminobutyrate [extracellular]

348. HMR_9091
   4-aminobutyrate [extracellular] => 4-aminobutyrate [boundary]

349. DM_dopa[c]
   dopamine [cytosol] => dopamine [boundary] Closed in the default model.

350. (reversible) (HMR_9092_REV)
   dopamine [boundary] => dopamine [extracellular]

351. HMR_9092
   dopamine [extracellular] => dopamine [boundary]

352. DM_srtn[c]
   serotonin [cytosol] => serotonin [boundary] Closed in the default model.

353. (reversible) (HMR_9412_REV)
   serotonin [boundary] => serotonin [extracellular]

354. HMR_9412
   serotonin [extracellular] => serotonin [boundary]

355. DM_adrnl[c]
   adrenaline [cytosol] => adrenaline [boundary] Closed in the default model.

356. (reversible) (HMR_9095_REV)
   adrenaline [boundary] => adrenaline [extracellular]

357. HMR_9095
   adrenaline [extracellular] => adrenaline [boundary]

358. DM_ach[c]
   acetylcholine [cytosol] => acetylcholine [boundary] Closed in the default model.

359. (reversible) (HMR_9247_REV)
   acetylcholine [boundary] => acetylcholine [extracellular]

360. HMR_9247
   acetylcholine [extracellular] => acetylcholine [boundary]

361. DM_hista[c]
   histamine [cytosol] => histamine [boundary] Closed in the default model.

362. Exchange of Histamine  (reversible) (EX_hista[e]_REV)
   histamine [boundary] => histamine [extracellular]

363. Exchange of Histamine (EX_hista[e])
   histamine [extracellular] => histamine [boundary]

364. DM_kynate[c]
   4-hydroxy-2-quinolinecarboxylic acid [cytosol] => 4-hydroxy-2-quinolinecarboxylic acid [boundary] Closed in the default model.

365. DM_nrpphr[c]
   noradrenaline [cytosol] => noradrenaline [boundary] Closed in the default model.

366. (reversible) (HMR_9093_REV)
   noradrenaline [boundary] => noradrenaline [extracellular]

367. HMR_9093
   noradrenaline [extracellular] => noradrenaline [boundary]

368. DM_tym[c]
   tyramine [cytosol] => tyramine [boundary] Closed in the default model.

369. Exchange of Tyramine (reversible) (EX_tym[e]_REV)
   tyramine [boundary] => tyramine [extracellular]

370. Exchange of Tyramine (EX_tym[e])
   tyramine [extracellular] => tyramine [boundary]

371. DM_Lkynr[c]
   kynurenine [cytosol] => kynurenine [boundary] Closed in the default model.

372. Exchange of L-Kynurenine (reversible) (EX_Lkynr[e]_REV)
   kynurenine [boundary] => kynurenine [extracellular]

373. Exchange of L-Kynurenine (EX_Lkynr[e])
   kynurenine [extracellular] => kynurenine [boundary]

374. DM_cbl2[m]
   cob(II)alamin [mitochondria] => cob(II)alamin [boundary] Closed in the default model.

375. DM_cbl1[m]
   cob(I)alamin [mitochondria] => cob(I)alamin [boundary] Closed in the default model.

376. DM_btn[m]
   biotin [mitochondria] => biotin [boundary] Closed in the default model.

377. DM_btn[n]
   biotin [nucleus] => biotin [boundary] Closed in the default model.

378. (reversible) (HMR_9047_REV)
   H2O [boundary] => H2O [extracellular]

379. (reversible) (HMR_9048_REV)
   O2 [boundary] => O2 [extracellular]

380. (reversible) (HMR_9058_REV)
   CO2 [boundary] => CO2 [extracellular]

381. (reversible) (HMR_9072_REV)
   Pi [boundary] => Pi [extracellular]

382. (reversible) (HMR_9073_REV)
   NH3 [boundary] => NH3 [extracellular]

383. (reversible) (HMR_9077_REV)
   Na+ [boundary] => Na+ [extracellular]

384. (reversible) (HMR_9079_REV)
   H+ [boundary] => H+ [extracellular]

385. (reversible) (HMR_9081_REV)
   K+ [boundary] => K+ [extracellular]

386. (reversible) (HMR_9255_REV)
   ADP [boundary] => ADP [extracellular]

387. (reversible) (HMR_9262_REV)
   AMP [boundary] => AMP [extracellular]

388. (reversible) (HMR_9287_REV)
   CMP [boundary] => CMP [extracellular]

389. (reversible) (HMR_9340_REV)
   GDP [boundary] => GDP [extracellular]

390. (reversible) (HMR_9352_REV)
   GTP [boundary] => GTP [extracellular]

391. (reversible) (HMR_9354_REV)
   H2O2 [boundary] => H2O2 [extracellular]

392. (reversible) (HMR_9435_REV)
   UDP [boundary] => UDP [extracellular]

393. Exchange of ATP  (reversible) (EX_atp[e]_REV)
   ATP [boundary] => ATP [extracellular]

394. Exchange of Flavin Adenine Dinucleotide Oxidized (reversible) (EX_fad[e]_REV)
   FAD [boundary] => FAD [extracellular]

395. Exchange of Ppi (reversible) (EX_ppi[e]_REV)
   PPi [boundary] => PPi [extracellular]

396. Exchange of Ammonia  (reversible) (EX_nh4[e]_REV)
   NH4+ [boundary] => NH4+ [extracellular]

397. Glycogenin Protein Assembly (No1) (r1402No1)
   22 alanine [cytosol] + 12 arginine [cytosol] + 12 asparagine [cytosol] + 26 aspartate [cytosol] + 1400 ATP [cytosol] + 6 cysteine [cytosol] + 15 glutamate [cytosol] + 14 glutamine [cytosol] + 18 glycine [cytosol] + 1400 H2O [cytosol] + 9 histidine [cytosol] + 12 isoleucine [cytosol] + 39 leucine [cytosol] + 18 lysine [cytosol] + 8 methionine [cytosol] + 20 phenylalanine [cytosol] + 15 proline [cytosol] + 31 serine [cytosol] + 25 threonine [cytosol] + 7 tryptophan [cytosol] + 13 tyrosine [cytosol] + 28 valine [cytosol] + 0.015179 prot_P46976 [extracellular] => 1050 ADP [cytosol] + 350 AMP [cytosol] + glycogenin [cytosol] + 1050 Pi [cytosol] + 350 PPi [cytosol]
   Genes: GYG1

398. Alkaline Ceramidase 1 (Acer1) Or Alkaline Ceramidase 3 (Acer3) (No1) (ACER12rNo1)
   H2O [endoplasmic reticulum] + dihydroceramide pool [endoplasmic reticulum] + 1.6614e-07 prot_Q9NUN7 [extracellular] => sphinganine [endoplasmic reticulum] + R Total [endoplasmic reticulum]
   Genes: ACER3

399. Alkaline Ceramidase 2 (Acer2) Or Alkaline Ceramidase 3 (Acer3) (No1) (ACER21gNo1)
   ceramide pool [Golgi apparatus] + H2O [Golgi apparatus] + 1.6614e-07 prot_Q9NUN7 [extracellular] => sphingosine [Golgi apparatus] + R Total [Golgi apparatus]
   Genes: ACER3

400. HMR_7108
   benzo[a]pyrene [extracellular] => benzo[a]pyrene [boundary]

401. (reversible) (HMR_7108_REV)
   benzo[a]pyrene [boundary] => benzo[a]pyrene [extracellular]

402. HMR_7110
   naphthalene [extracellular] => naphthalene [boundary]

403. (reversible) (HMR_7110_REV)
   naphthalene [boundary] => naphthalene [extracellular]

404. HMR_7112
   aflatoxin B1 [extracellular] => aflatoxin B1 [boundary]

405. (reversible) (HMR_7112_REV)
   aflatoxin B1 [boundary] => aflatoxin B1 [extracellular]

406. HMR_7114
   trichloroethene [extracellular] => trichloroethene [boundary]

407. (reversible) (HMR_7114_REV)
   trichloroethene [boundary] => trichloroethene [extracellular]

408. HMR_7116
   bromobenzene [extracellular] => bromobenzene [boundary]

409. (reversible) (HMR_7116_REV)
   bromobenzene [boundary] => bromobenzene [extracellular]

410. HMR_7118
   7,12-dimethylbenz[a]anthracene [extracellular] => 7,12-dimethylbenz[a]anthracene [boundary]

411. (reversible) (HMR_7118_REV)
   7,12-dimethylbenz[a]anthracene [boundary] => 7,12-dimethylbenz[a]anthracene [extracellular]

412. HMR_7120
   4-(n-nitrosomethylamino)-1-(3-pyridyl)-1-butanone [extracellular] => 4-(n-nitrosomethylamino)-1-(3-pyridyl)-1-butanone [boundary]

413. (reversible) (HMR_7120_REV)
   4-(n-nitrosomethylamino)-1-(3-pyridyl)-1-butanone [boundary] => 4-(n-nitrosomethylamino)-1-(3-pyridyl)-1-butanone [extracellular]

414. HMR_7122
   1-nitronaphthalene [extracellular] => 1-nitronaphthalene [boundary]

415. (reversible) (HMR_7122_REV)
   1-nitronaphthalene [boundary] => 1-nitronaphthalene [extracellular]

416. HMR_7124
   1,1-dichloroethylene [extracellular] => 1,1-dichloroethylene [boundary]

417. (reversible) (HMR_7124_REV)
   1,1-dichloroethylene [boundary] => 1,1-dichloroethylene [extracellular]

418. HMR_7126
   1,2-dibromoethane [extracellular] => 1,2-dibromoethane [boundary]

419. (reversible) (HMR_7126_REV)
   1,2-dibromoethane [boundary] => 1,2-dibromoethane [extracellular]

420. HMR_9024
   chylomicron [extracellular] => chylomicron [boundary]

421. (reversible) (HMR_9024_REV)
   chylomicron [boundary] => chylomicron [extracellular]

422. HMR_9808
   propanoate [extracellular] => propanoate [boundary]

423. (reversible) (HMR_9808_REV)
   propanoate [boundary] => propanoate [extracellular]

424. HMR_9809
   butyrate [extracellular] => butyrate [boundary]

425. (reversible) (HMR_9809_REV)
   butyrate [boundary] => butyrate [extracellular]

426. HMR_9810
   valeric acid [extracellular] => valeric acid [boundary]

427. (reversible) (HMR_9810_REV)
   valeric acid [boundary] => valeric acid [extracellular]

428. HMR_9811
   hexanoic acid [extracellular] => hexanoic acid [boundary]

429. (reversible) (HMR_9811_REV)
   hexanoic acid [boundary] => hexanoic acid [extracellular]

430. HMR_9812
   heptylic acid [extracellular] => heptylic acid [boundary]

431. (reversible) (HMR_9812_REV)
   heptylic acid [boundary] => heptylic acid [extracellular]

432. HMR_9813
   octanoic acid [extracellular] => octanoic acid [boundary]

433. (reversible) (HMR_9813_REV)
   octanoic acid [boundary] => octanoic acid [extracellular]

434. HMR_9814
   nonanoic acid [extracellular] => nonanoic acid [boundary]

435. (reversible) (HMR_9814_REV)
   nonanoic acid [boundary] => nonanoic acid [extracellular]

436. HMR_9815
   decanoic acid [extracellular] => decanoic acid [boundary]

437. (reversible) (HMR_9815_REV)
   decanoic acid [boundary] => decanoic acid [extracellular]

438. HMR_9816
   undecylic acid [extracellular] => undecylic acid [boundary]

439. (reversible) (HMR_9816_REV)
   undecylic acid [boundary] => undecylic acid [extracellular]

440. HMR_9033
   NEFA blood pool in [extracellular] => NEFA blood pool in [boundary]

441. (reversible) (HMR_9033_REV)
   NEFA blood pool in [boundary] => NEFA blood pool in [extracellular]

442. HMR_9034
   glucose [extracellular] => glucose [boundary]

443. (reversible) (HMR_9034_REV)
   glucose [boundary] => glucose [extracellular]

444. HMR_9036
   linolenate [extracellular] => linolenate [boundary]

445. (reversible) (HMR_9036_REV)
   linolenate [boundary] => linolenate [extracellular]

446. HMR_9037
   phytanic acid [extracellular] => phytanic acid [boundary]

447. (reversible) (HMR_9037_REV)
   phytanic acid [boundary] => phytanic acid [extracellular]

448. HMR_9049
   VLDL [extracellular] => VLDL [boundary]

449. (reversible) (HMR_9049_REV)
   VLDL [boundary] => VLDL [extracellular]

450. HMR_9052
   chylomicron remnant [extracellular] => chylomicron remnant [boundary]

451. (reversible) (HMR_9052_REV)
   chylomicron remnant [boundary] => chylomicron remnant [extracellular]

452. HMR_9053
   VLDL remnant [extracellular] => VLDL remnant [boundary]

453. (reversible) (HMR_9053_REV)
   VLDL remnant [boundary] => VLDL remnant [extracellular]

454. HMR_9055
   LDL remnant [extracellular] => LDL remnant [boundary]

455. (reversible) (HMR_9055_REV)
   LDL remnant [boundary] => LDL remnant [extracellular]

456. HMR_9074
   sulfate [extracellular] => sulfate [boundary]

457. (reversible) (HMR_9074_REV)
   sulfate [boundary] => sulfate [extracellular]

458. HMR_9075
   urate [extracellular] => urate [boundary]

459. (reversible) (HMR_9075_REV)
   urate [boundary] => urate [extracellular]

460. HMR_9076
   Fe2+ [extracellular] => Fe2+ [boundary]

461. (reversible) (HMR_9076_REV)
   Fe2+ [boundary] => Fe2+ [extracellular]

462. HMR_9078
   HCO3- [extracellular] => HCO3- [boundary]

463. (reversible) (HMR_9078_REV)
   HCO3- [boundary] => HCO3- [extracellular]

464. HMR_9080
   zinc [extracellular] => zinc [boundary]

465. (reversible) (HMR_9080_REV)
   zinc [boundary] => zinc [extracellular]

466. HMR_9082
   Ca2+ [extracellular] => Ca2+ [boundary]

467. (reversible) (HMR_9082_REV)
   Ca2+ [boundary] => Ca2+ [extracellular]

468. HMR_9084
   ethanolamine [extracellular] => ethanolamine [boundary]

469. (reversible) (HMR_9084_REV)
   ethanolamine [boundary] => ethanolamine [extracellular]

470. HMR_9085
   glycerol [extracellular] => glycerol [boundary]

471. (reversible) (HMR_9085_REV)
   glycerol [boundary] => glycerol [extracellular]

472. HMR_9086
   acetate [extracellular] => acetate [boundary]

473. (reversible) (HMR_9086_REV)
   acetate [boundary] => acetate [extracellular]

474. HMR_9087
   ornithine [extracellular] => ornithine [boundary]

475. (reversible) (HMR_9087_REV)
   ornithine [boundary] => ornithine [extracellular]

476. HMR_9094
   5-hydroxy-L-tryptophan [extracellular] => 5-hydroxy-L-tryptophan [boundary]

477. (reversible) (HMR_9094_REV)
   5-hydroxy-L-tryptophan [boundary] => 5-hydroxy-L-tryptophan [extracellular]

478. HMR_9096
   Fe3+ [extracellular] => Fe3+ [boundary]

479. (reversible) (HMR_9096_REV)
   Fe3+ [boundary] => Fe3+ [extracellular]

480. HMR_9097
   D-aspartate [extracellular] => D-aspartate [boundary]

481. (reversible) (HMR_9097_REV)
   D-aspartate [boundary] => D-aspartate [extracellular]

482. HMR_9098
   D-alanine [extracellular] => D-alanine [boundary]

483. (reversible) (HMR_9098_REV)
   D-alanine [boundary] => D-alanine [extracellular]

484. HMR_9099
   ethanol [extracellular] => ethanol [boundary]

485. (reversible) (HMR_9099_REV)
   ethanol [boundary] => ethanol [extracellular]

486. HMR_9100
   5-formyl-THF [extracellular] => 5-formyl-THF [boundary]

487. (reversible) (HMR_9100_REV)
   5-formyl-THF [boundary] => 5-formyl-THF [extracellular]

488. HMR_9101
   PNP [extracellular] => PNP [boundary]

489. (reversible) (HMR_9101_REV)
   PNP [boundary] => PNP [extracellular]

490. HMR_9104
   1-methylnicotinamide [extracellular] => 1-methylnicotinamide [boundary]

491. (reversible) (HMR_9104_REV)
   1-methylnicotinamide [boundary] => 1-methylnicotinamide [extracellular]

492. HMR_9105
   thiamin-P [extracellular] => thiamin-P [boundary]

493. (reversible) (HMR_9105_REV)
   thiamin-P [boundary] => thiamin-P [extracellular]

494. HMR_9107
   heme [extracellular] => heme [boundary]

495. (reversible) (HMR_9107_REV)
   heme [boundary] => heme [extracellular]

496. HMR_9110
   biocytin [extracellular] => biocytin [boundary]

497. (reversible) (HMR_9110_REV)
   biocytin [boundary] => biocytin [extracellular]

498. HMR_9111
   heparan sulfate proteoglycan [extracellular] => heparan sulfate proteoglycan [boundary]

499. (reversible) (HMR_9111_REV)
   heparan sulfate proteoglycan [boundary] => heparan sulfate proteoglycan [extracellular]

500. HMR_9113
   keratan sulfate I [extracellular] => keratan sulfate I [boundary]

501. (reversible) (HMR_9113_REV)
   keratan sulfate I [boundary] => keratan sulfate I [extracellular]

502. HMR_9114
   keratan sulfate I, degradation product 1 [extracellular] => keratan sulfate I, degradation product 1 [boundary]

503. (reversible) (HMR_9114_REV)
   keratan sulfate I, degradation product 1 [boundary] => keratan sulfate I, degradation product 1 [extracellular]

504. HMR_9115
   keratan sulfate II (core 2-linked) [extracellular] => keratan sulfate II (core 2-linked) [boundary]

505. (reversible) (HMR_9115_REV)
   keratan sulfate II (core 2-linked) [boundary] => keratan sulfate II (core 2-linked) [extracellular]

506. HMR_9116
   keratan sulfate II (core 4-linked) [extracellular] => keratan sulfate II (core 4-linked) [boundary]

507. (reversible) (HMR_9116_REV)
   keratan sulfate II (core 4-linked) [boundary] => keratan sulfate II (core 4-linked) [extracellular]

508. HMR_9117
   chondroitin sulfate A (GalNAc4S-GlcA) proteoglycan [extracellular] => chondroitin sulfate A (GalNAc4S-GlcA) proteoglycan [boundary]

509. (reversible) (HMR_9117_REV)
   chondroitin sulfate A (GalNAc4S-GlcA) proteoglycan [boundary] => chondroitin sulfate A (GalNAc4S-GlcA) proteoglycan [extracellular]

510. HMR_9118
   chondroitin sulfate B - dermatan sulfate (IdoA2S-GalNAc4S) proteoglycan [extracellular] => chondroitin sulfate B - dermatan sulfate (IdoA2S-GalNAc4S) proteoglycan [boundary]

511. (reversible) (HMR_9118_REV)
   chondroitin sulfate B - dermatan sulfate (IdoA2S-GalNAc4S) proteoglycan [boundary] => chondroitin sulfate B - dermatan sulfate (IdoA2S-GalNAc4S) proteoglycan [extracellular]

512. HMR_9119
   chondroitin sulfate C (GalNAc6S-GlcA) proteoglycan [extracellular] => chondroitin sulfate C (GalNAc6S-GlcA) proteoglycan [boundary]

513. (reversible) (HMR_9119_REV)
   chondroitin sulfate C (GalNAc6S-GlcA) proteoglycan [boundary] => chondroitin sulfate C (GalNAc6S-GlcA) proteoglycan [extracellular]

514. HMR_9120
   chondroitin sulfate D (GlcNAc6S-GlcA2S) proteoglycan [extracellular] => chondroitin sulfate D (GlcNAc6S-GlcA2S) proteoglycan [boundary]

515. (reversible) (HMR_9120_REV)
   chondroitin sulfate D (GlcNAc6S-GlcA2S) proteoglycan [boundary] => chondroitin sulfate D (GlcNAc6S-GlcA2S) proteoglycan [extracellular]

516. HMR_9121
   chondroitin sulfate E (GalNAc4,6diS-GlcA) proteoglycan [extracellular] => chondroitin sulfate E (GalNAc4,6diS-GlcA) proteoglycan [boundary]

517. (reversible) (HMR_9121_REV)
   chondroitin sulfate E (GalNAc4,6diS-GlcA) proteoglycan [boundary] => chondroitin sulfate E (GalNAc4,6diS-GlcA) proteoglycan [extracellular]

518. HMR_9122
   hyaluronate [extracellular] => hyaluronate [boundary]

519. (reversible) (HMR_9122_REV)
   hyaluronate [boundary] => hyaluronate [extracellular]

520. HMR_9124
   de-Fuc form of PA6 [extracellular] => de-Fuc form of PA6 [boundary]

521. (reversible) (HMR_9124_REV)
   de-Fuc form of PA6 [boundary] => de-Fuc form of PA6 [extracellular]

522. HMR_9125
   PA6 [extracellular] => PA6 [boundary]

523. (reversible) (HMR_9125_REV)
   PA6 [boundary] => PA6 [extracellular]

524. HMR_9126
   n2m2nmasn [extracellular] => n2m2nmasn [boundary]

525. (reversible) (HMR_9126_REV)
   n2m2nmasn [boundary] => n2m2nmasn [extracellular]

526. HMR_9129
   estradiol-17beta 3-glucuronide [extracellular] => estradiol-17beta 3-glucuronide [boundary]

527. (reversible) (HMR_9129_REV)
   estradiol-17beta 3-glucuronide [boundary] => estradiol-17beta 3-glucuronide [extracellular]

528. HMR_9132
   acetoacetate [extracellular] => acetoacetate [boundary]

529. (reversible) (HMR_9132_REV)
   acetoacetate [boundary] => acetoacetate [extracellular]

530. HMR_9133
   pyruvate [extracellular] => pyruvate [boundary]

531. (reversible) (HMR_9133_REV)
   pyruvate [boundary] => pyruvate [extracellular]

532. HMR_9134
   (R)-3-hydroxybutanoate [extracellular] => (R)-3-hydroxybutanoate [boundary]

533. (reversible) (HMR_9134_REV)
   (R)-3-hydroxybutanoate [boundary] => (R)-3-hydroxybutanoate [extracellular]

534. HMR_9135
   L-lactate [extracellular] => L-lactate [boundary]

535. (reversible) (HMR_9135_REV)
   L-lactate [boundary] => L-lactate [extracellular]

536. HMR_9136
   D-lactate [extracellular] => D-lactate [boundary]

537. (reversible) (HMR_9136_REV)
   D-lactate [boundary] => D-lactate [extracellular]

538. HMR_9137
   mannose [extracellular] => mannose [boundary]

539. (reversible) (HMR_9137_REV)
   mannose [boundary] => mannose [extracellular]

540. HMR_9139
   fructose [extracellular] => fructose [boundary]

541. (reversible) (HMR_9139_REV)
   fructose [boundary] => fructose [extracellular]

542. HMR_9140
   galactose [extracellular] => galactose [boundary]

543. (reversible) (HMR_9140_REV)
   galactose [boundary] => galactose [extracellular]

544. HMR_9142
   nicotinate [extracellular] => nicotinate [boundary]

545. (reversible) (HMR_9142_REV)
   nicotinate [boundary] => nicotinate [extracellular]

546. HMR_9143
   riboflavin [extracellular] => riboflavin [boundary]

547. (reversible) (HMR_9143_REV)
   riboflavin [boundary] => riboflavin [extracellular]

548. HMR_9148
   iodide [extracellular] => iodide [boundary]

549. (reversible) (HMR_9148_REV)
   iodide [boundary] => iodide [extracellular]

550. HMR_9150
   chloride [extracellular] => chloride [boundary]

551. (reversible) (HMR_9150_REV)
   chloride [boundary] => chloride [extracellular]

552. HMR_9154
   gamma-tocotrienol [extracellular] => gamma-tocotrienol [boundary]

553. (reversible) (HMR_9154_REV)
   gamma-tocotrienol [boundary] => gamma-tocotrienol [extracellular]

554. HMR_9156
   dITP [extracellular] => dITP [boundary]

555. (reversible) (HMR_9156_REV)
   dITP [boundary] => dITP [extracellular]

556. HMR_9159
   thiamin [extracellular] => thiamin [boundary]

557. (reversible) (HMR_9159_REV)
   thiamin [boundary] => thiamin [extracellular]

558. HMR_9160
   hydrogen-cyanide [extracellular] => hydrogen-cyanide [boundary]

559. (reversible) (HMR_9160_REV)
   hydrogen-cyanide [boundary] => hydrogen-cyanide [extracellular]

560. HMR_9161
   homoserine [extracellular] => homoserine [boundary]

561. (reversible) (HMR_9161_REV)
   homoserine [boundary] => homoserine [extracellular]

562. HMR_9165
   oxalate [extracellular] => oxalate [boundary]

563. (reversible) (HMR_9165_REV)
   oxalate [boundary] => oxalate [extracellular]

564. HMR_9167
   lipoic acid [extracellular] => lipoic acid [boundary]

565. (reversible) (HMR_9167_REV)
   lipoic acid [boundary] => lipoic acid [extracellular]

566. HMR_9168
   glucosamine [extracellular] => glucosamine [boundary]

567. (reversible) (HMR_9168_REV)
   glucosamine [boundary] => glucosamine [extracellular]

568. HMR_9169
   selenate [extracellular] => selenate [boundary]

569. (reversible) (HMR_9169_REV)
   selenate [boundary] => selenate [extracellular]

570. HMR_9171
   2-acetyl-1-alkyl-sn-glycero-3-phosphocholine [extracellular] => 2-acetyl-1-alkyl-sn-glycero-3-phosphocholine [boundary]

571. (reversible) (HMR_9171_REV)
   2-acetyl-1-alkyl-sn-glycero-3-phosphocholine [boundary] => 2-acetyl-1-alkyl-sn-glycero-3-phosphocholine [extracellular]

572. HMR_9203
   D-xylose [extracellular] => D-xylose [boundary]

573. (reversible) (HMR_9203_REV)
   D-xylose [boundary] => D-xylose [extracellular]

574. HMR_9205
   10-formyl-THF [extracellular] => 10-formyl-THF [boundary]

575. (reversible) (HMR_9205_REV)
   10-formyl-THF [boundary] => 10-formyl-THF [extracellular]

576. HMR_9206
   10-formyl-THF-glu(5) [extracellular] => 10-formyl-THF-glu(5) [boundary]

577. (reversible) (HMR_9206_REV)
   10-formyl-THF-glu(5) [boundary] => 10-formyl-THF-glu(5) [extracellular]

578. HMR_9207
   10-formyl-THF-glu(6) [extracellular] => 10-formyl-THF-glu(6) [boundary]

579. (reversible) (HMR_9207_REV)
   10-formyl-THF-glu(6) [boundary] => 10-formyl-THF-glu(6) [extracellular]

580. HMR_9208
   10-formyl-THF-glu(7) [extracellular] => 10-formyl-THF-glu(7) [boundary]

581. (reversible) (HMR_9208_REV)
   10-formyl-THF-glu(7) [boundary] => 10-formyl-THF-glu(7) [extracellular]

582. HMR_9216
   2-hydroxybutyrate [extracellular] => 2-hydroxybutyrate [boundary]

583. (reversible) (HMR_9216_REV)
   2-hydroxybutyrate [boundary] => 2-hydroxybutyrate [extracellular]

584. HMR_9219
   L-dopa [extracellular] => L-dopa [boundary]

585. (reversible) (HMR_9219_REV)
   L-dopa [boundary] => L-dopa [extracellular]

586. HMR_9220
   cGMP [extracellular] => cGMP [boundary]